A KEGG organism pathway
Organism: Agaricus bisporus var. bisporus H97 (Eukaryotes > Fungi > Basidiomycetes > Agaricomycetes)
Projected from a reference pathway through KEGG orthologs, so not all of it need apply to this organism.

Reaction sequence 1:
1. beta-D-Glucose 6-phosphate => D-Glucono-1,5-lactone 6-phosphate. beta-D-Glucose 6-phosphate + NADP+ <=> D-Glucono-1,5-lactone 6-phosphate + NADPH + H+ (R02736, EC 1.1.1.363, 1.1.1.49). Catalysed by glucose-6-phosphate 1-dehydrogenase: AGABI2DRAFT_192087 (AGABI2DRAFT192087). Alternatively: beta-D-Glucose 6-phosphate + NAD+ <=> D-Glucono-1,5-lactone 6-phosphate + NADH + H+ (R10907, EC 1.1.1.363). Catalysed by glucose-6-phosphate 1-dehydrogenase: AGABI2DRAFT_192087.
2. D-Glucono-1,5-lactone 6-phosphate => 6-Phospho-D-gluconate. D-Glucono-1,5-lactone 6-phosphate + H2O <=> 6-Phospho-D-gluconate (R02035, EC 3.1.1.31). Catalysed by 6-phosphogluconolactonase: AGABI2DRAFT_133203 (AGABI2DRAFT133203).
3. 6-Phospho-D-gluconate => D-Ribulose 5-phosphate. 6-Phospho-D-gluconate + NADP+ <=> D-Ribulose 5-phosphate + CO2 + NADPH + H+ (R01528, EC 1.1.1.44). Catalysed by 6-phosphogluconate dehydrogenase: AGABI2DRAFT_189765 (AGABI2DRAFT189765). Alternatively: 6-Phospho-D-gluconate + NAD+ <=> D-Ribulose 5-phosphate + CO2 + NADH + H+ (R10221, EC 1.1.1.343). Catalysed by 6-phosphogluconate dehydrogenase: AGABI2DRAFT_189765.
4. D-Ribulose 5-phosphate <=> D-Xylulose 5-phosphate (R01529, EC 5.1.3.1). Catalysed by ribulose-phosphate 3-epimerase: AGABI2DRAFT_189948 (AGABI2DRAFT189948).
5. From the product of step 3: D-Ribulose 5-phosphate <=> D-Ribose 5-phosphate. D-Ribose 5-phosphate <=> D-Ribulose 5-phosphate (R01056, EC 5.3.1.6). Catalysed by ribose 5-phosphate isomerase A: AGABI2DRAFT_138922 (AGABI2DRAFT138922).
6. D-Ribose 5-phosphate + D-Xylulose 5-phosphate <=> Sedoheptulose 7-phosphate + D-Glyceraldehyde 3-phosphate. Sedoheptulose 7-phosphate + D-Glyceraldehyde 3-phosphate <=> D-Ribose 5-phosphate + D-Xylulose 5-phosphate (R01641, EC 2.2.1.1). Catalysed by transketolase: AGABI2DRAFT_190736 (AGABI2DRAFT190736).
7. Sedoheptulose 7-phosphate + D-Glyceraldehyde 3-phosphate <=> D-Erythrose 4-phosphate + D-Fructose 6-phosphate (R08575, EC 2.2.1.2). Catalysed by transaldolase: AGABI2DRAFT_120744 (AGABI2DRAFT120744), AGABI2DRAFT_195442 (AGABI2DRAFT195442).
8. D-Erythrose 4-phosphate + D-Xylulose 5-phosphate <=> D-Fructose 6-phosphate + D-Glyceraldehyde 3-phosphate. D-Fructose 6-phosphate + D-Glyceraldehyde 3-phosphate <=> D-Erythrose 4-phosphate + D-Xylulose 5-phosphate (R01067, EC 2.2.1.1). Catalysed by transketolase: AGABI2DRAFT_190736.
9. D-Fructose 6-phosphate <=> alpha-D-Glucose 6-phosphate. alpha-D-Glucose 6-phosphate <=> D-Fructose 6-phosphate (R13199, EC 5.3.1.9). Catalysed by glucose-6-phosphate isomerase: AGABI2DRAFT_194643 (AGABI2DRAFT194643).
10. alpha-D-Glucose 6-phosphate <=> beta-D-Glucose 6-phosphate (R02739, EC 5.3.1.9). Catalysed by glucose-6-phosphate isomerase: AGABI2DRAFT_194643.

Reaction sequence 2 (genes listed for only part of it):
1. D-Ribulose 5-phosphate + Formaldehyde <=> D-arabino-Hex-3-ulose 6-phosphate. Reaction R05338. No gene is listed for this step.
2. D-arabino-Hex-3-ulose 6-phosphate <=> D-Fructose 6-phosphate. Reaction R05339. No gene is listed for this step.
3. D-Fructose 6-phosphate => D-Fructose 1,6-bisphosphate. ATP + D-Fructose 6-phosphate <=> ADP + D-Fructose 1,6-bisphosphate (R00756, EC 2.7.1.11). Catalysed by 6-phosphofructokinase 1: AGABI2DRAFT_191352 (AGABI2DRAFT191352).
4. D-Fructose 1,6-bisphosphate <=> D-Glyceraldehyde 3-phosphate. D-Fructose 1,6-bisphosphate <=> Glycerone phosphate + D-Glyceraldehyde 3-phosphate (R01068, EC 4.1.2.13). Catalysed by fructose-bisphosphate aldolase, class II: AGABI2DRAFT_211680 (AGABI2DRAFT211680), AGABI2DRAFT_192128 (AGABI2DRAFT192128).

Further reactions:
- D-Ribose 5-phosphate <=> 5-Phospho-alpha-D-ribose 1-diphosphate. ATP + D-Ribose 5-phosphate <=> AMP + 5-Phospho-alpha-D-ribose 1-diphosphate (R01049, EC 2.7.6.1). Catalysed by ribose-phosphate pyrophosphokinase: AGABI2DRAFT_133024 (AGABI2DRAFT133024), AGABI2DRAFT_134340 (AGABI2DRAFT134340).
- D-Fructose 1,6-bisphosphate => D-Fructose 6-phosphate. D-Fructose 1,6-bisphosphate + H2O <=> D-Fructose 6-phosphate + Orthophosphate (R00762, EC 3.1.3.11). Catalysed by fructose-1,6-bisphosphatase I: AGABI2DRAFT_199426 (AGABI2DRAFT199426).
- alpha-D-Glucose 6-phosphate <=> beta-D-Fructose 6-phosphate (R02740, EC 5.3.1.9). Catalysed by glucose-6-phosphate isomerase: AGABI2DRAFT_194643.
- D-Gluconic acid => 6-Phospho-D-gluconate. ATP + D-Gluconic acid <=> ADP + 6-Phospho-D-gluconate (R01737, EC 2.7.1.12). Catalysed by gluconokinase: AGABI2DRAFT_79351 (AGABI2DRAFT79351).
- D-Glucono-1,5-lactone => D-Gluconic acid. D-Glucono-1,5-lactone + H2O <=> D-Gluconic acid (R01519, EC 3.1.1.17). Catalysed by gluconolactonase: AGABI2DRAFT_188135 (AGABI2DRAFT188135), AGABI2DRAFT_195324 (AGABI2DRAFT195324), AGABI2DRAFT_194493 (AGABI2DRAFT194493).
- D-Ribose <=> D-Ribose 5-phosphate. ATP + D-Ribose <=> ADP + D-Ribose 5-phosphate (R01051, EC 2.7.1.15). Catalysed by ribokinase: AGABI2DRAFT_186851 (AGABI2DRAFT186851).
- alpha-D-Ribose 1-phosphate <=> D-Ribose 5-phosphate (R01057, EC 5.4.2.2). Catalysed by phosphoglucomutase: AGABI2DRAFT_222809 (AGABI2DRAFT222809).
- Deoxyribose <=> 2-Deoxy-D-ribose 5-phosphate. 2-Deoxy-D-ribose 5-phosphate + ADP <=> Deoxyribose + ATP (R02750, EC 2.7.1.15). Catalysed by ribokinase: AGABI2DRAFT_186851.

Name of this pathway: Pentose phosphate pathway - Agaricus bisporus var. bisporus H97
KEGG pathway abv00030
Class: Metabolism > Carbohydrate metabolism

Modules complete in this genome:
- Pentose phosphate pathway (Pentose phosphate cycle) (M00004)
- PRPP biosynthesis, ribose-5P => PRPP (M00005)
- Pentose phosphate pathway, oxidative phase, glucose-6P => ribulose-5P (M00006)
- Pentose phosphate pathway, non-oxidative phase, fructose-6P => ribose-5P (M00007)
